Path2Models BMID000000141737: Inositol phosphate metabolism
Organism: Francisella tularensis subsp. holarctica (strain FTNF002-00 / FTA)
5 reactions and 3 genes.
The model assigns no subsystems; reactions are grouped by the KEGG pathway of their KEGG reaction, so a group may be only a fragment of its pathway. Arrows are two-way because the pipeline did not curate directions.

1. D-glyceraldehyde-3-phosphate aldose-ketose-isomerase, EC 5.3.1.1
   glycerone phosphate ⇌ D-glyceraldehyde 3-phosphate  (intracellular)
   Genes: FTA_1886

2. 1D-myo-Inositol 3-phosphate phosphohydrolase, EC 3.1.3.25
   H2O + 1D-myo-inositol 3-phosphate(2-) ⇌ myo-inositol + phosphate  (intracellular)
   Genes: FTA_1195

3. 1D-myo-Inositol 4-phosphate phosphohydrolase, EC 3.1.3.25
   H2O + 1D-myo-inositol 4-phosphate(2-) ⇌ myo-inositol + phosphate  (intracellular)
   Genes: FTA_1195

4. 1D-myo-Inositol 1-phosphate phosphohydrolase, EC 3.1.3.25
   H2O + 1D-myo-inositol 1-phosphate(2-) ⇌ myo-inositol + phosphate  (intracellular)
   Genes: FTA_1195

5. 1-Phosphatidyl-D-myo-inositol inositolphosphohydrolase, EC 3.1.4.3, 4.6.1.13
   H2O + a 1-phosphatidyl-1D-myo-inositol ⇌ 1,2-diacyl-sn-glycerol + 1D-myo-inositol 1-phosphate(2-)  (intracellular)
   Genes: FTA_0172